One subsystem of 45067.5 (emmamglass/PATHGENN), a genome-scale metabolic model of Legionella lansingensis: 16 reactions and 21 genes.
The model file names no subsystems; reactions are grouped by the subsystem or pathway that their identifiers have in BiGG, VMH, KEGG or MetaCyc, so a group may be only a fragment of its pathway.
Gene identifiers with a prefix, such as bxe:Bxe_A0172, appear to be sequence matches in KEGG and can belong to other species.

reaction | equation | compartment | EC | gene rule | PMID
Imidazole acetaldehyde:NAD+ oxidoreductase | Imidazole acetaldehyde + H2O + NAD <-> 4-Imidazoleacetate + NADH + 2 H+ | cytosol | 1.2.1.3 | bxe:Bxe_A0172 or llg:44548918_01114 | -
4,5-Dihydro-4-oxo-5-imidazolepropanoate hydro-lyase | 4-Imidazolone-5-propanoate <-> H2O + Urocanate | cytosol | 4.2.1.49 | llg:44548918_01146 | -
Phosphoribosyladenosine Triphosphate:Pyrophosphate Phosphoribosyltransferase | ATP + PRPP -> PPi + H+ + Phosphoribosyl-ATP | cytosol | 2.4.2.17 | llg:44548918_01239 | -
Phosphoribosyl-Atp Pyrophosphatase | Phosphoribosyl-ATP + H2O -> Phosphoribosyl-AMP + PPi + 2 H+ | cytosol | 3.6.1.31 | llg:44548918_01232 | -
1-(5-phospho-D-ribosyl)-AMP 1,6-hydrolase | H2O + Phosphoribosyl-AMP <-> phosphoribosylformiminoaicar-phosphate | cytosol | 3.5.4.19 | llg:44548918_01232 | -
1-(5-Phosphoribosyl)-5-[(5-Phosphoribosylamino)Methylideneamino]Imidazole-4-Carboxamide Ketol-Isomerase | phosphoribosylformiminoaicar-phosphate <-> phosphoribulosylformimino-AICAR-phosphate | cytosol | 5.3.1.16 | llg:44548918_01234 or pseg:D3H65_32030 | -
GLUTAMIDOTRANS-RXN | phosphoribulosylformimino-AICAR-phosphate + L-Glutamine -> D-erythro-imidazol-glycerol-phosphate + AICAR + L-Glutamate + H+ | cytosol | 2.4.2.-, 4.1.3.-, 4.3.2.10 | llg:44548918_01235 or llg:44548918_01785 or llg:44548918_01784 or llg:44548918_01233 | -
5-Amino-2-oxopentanoate:2-oxoglutarate aminotransferase | imidazole acetol-phosphate + L-Glutamate <-> L-histidinol-phosphate + 2-Oxoglutarate | cytosol | 2.6.1.9 | llg:44548918_01237 or llg:44548918_01892 | -
HISTIDPHOS-RXN | H2O + L-histidinol-phosphate -> L-Histidinol + Phosphate | cytosol | 3.1.3.15 | mpg:Theba_0771 or llg:44548918_01236 | -
Histidinol dehydrogenase | NAD + L-Histidinol <-> NADH + H+ + L-Histidinal | cytosol | 1.1.1.23 | llg:44548918_01238 | -
Histidinal dehydrogenase | L-Histidinal + H2O + NAD <-> NADH + 2 H+ + L-Histidine | cytosol | 1.1.1.23 | llg:44548918_01238 | -
L-Histidine Ammonia-Lyase (Urocanate-Forming) | L-Histidine -> Urocanate + NH3 | cytosol | 4.3.1.3 | llg:44548918_01147 | -
S-adenosyl-L-methionine:L-histidine Nalpha-methyltransferase | 3 S-Adenosyl-L-methionine + L-Histidine <-> Hercynine + 3 S-Adenosyl-homocysteine + 3 H+ | cytosol | 2.1.1.44 | llg:44548918_01364 or scl:sce7073 | -
N-Formimino-L-glutamate formiminohydrolase | Formamide + L-Glutamate -> N-Formimino-L-glutamate + H2O | cytosol | 3.5.3.8 | llg:44548918_02096 | -
D-erythro-1-(Imidazol-4-yl)glycerol 3-phosphate hydro-lyase | D-erythro-imidazol-glycerol-phosphate -> H2O + imidazole acetol-phosphate | cytosol | 4.2.1.19 | llg:44548918_01236 | -
4-imidazolone-5-propanoate amidohydrolase | H2O + 4-Imidazolone-5-propanoate -> N-Formimino-L-glutamate | cytosol | 3.5.2.7 | llg:44548918_02094 | -

Genes: llg:44548918_01232, llg:44548918_01147, llg:44548918_01237, llg:44548918_01892, bxe:Bxe_A0172, llg:44548918_01114, llg:44548918_01146, llg:44548918_01235, llg:44548918_01785, llg:44548918_01784, llg:44548918_01233, mpg:Theba_0771, llg:44548918_01236, llg:44548918_01234, pseg:D3H65_32030, llg:44548918_01239, llg:44548918_02096, llg:44548918_02094, llg:44548918_01238, llg:44548918_01364, scl:sce7073

Subsystem: Histidine metabolism